Fatty Acid Biosynthesis FASII in Streptococcus pyogenes MGAS10270
Subsystem of Streptococcus pyogenes MGAS10270 SEED model (ModelSEED/ProjectNotebooks), a genome-scale metabolic model of Streptococcus pyogenes MGAS10270. It holds 26 reactions and 12 genes.

reaction | equation | compartment | EC | gene rule | PMID
(3R)-3-Hydroxydecanoyl-[acyl-carrier-protein]:NADP+ oxidoreductase | NADP + (R)-3-Hydroxydecanoyl-[acyl-carrier protein] ⇌ NADPH + H+ + 3-oxodecanoyl-acp | cytosol | 1.1.1.100 | peg.1558 | -
(3R)-3-Hydroxybutanoyl-[acyl-carrier-protein] hydro-lyase | (R)-3-Hydroxydecanoyl-[acyl-carrier protein] ⇌ H2O + (2E)-Decenoyl-[acp] | cytosol | 2.3.1.85 | peg.1555 | -
(3R)-3-Hydroxybutanoyl-[acyl-carrier-protein] hydro-lyase | D-3-Hydroxyhexanoyl-[acp] ⇌ H2O + (2E)-Hexenoyl-[acp] | cytosol | 2.3.1.85 | peg.1555 | -
(3R)-3-Hydroxypalmitoyl-[acyl-carrier-protein] hydro-lyase | R-3-hydroxypalmitoyl-acyl-carrierprotein- ⇌ H2O + (2E)-Hexadecenoyl-[acp] | cytosol | 2.3.1.85 | peg.1555 | -
(3R)-3-Hydroxybutanoyl-[acyl-carrier-protein] hydro-lyase | (R)-3-Hydroxybutanoyl-[acyl-carrier protein] ⇌ H2O + But-2-enoyl-[acyl-carrier protein] | cytosol | 4.2.1.58 | peg.1555 | -
(3R)-3-Hydroxyoctanoyl-[acyl-carrier-protein]:NADP+ oxidoreductase | NADP + (R)-3-Hydroxyoctanoyl-[acyl-carrier protein] ⇌ NADPH + H+ + 3-oxooctanoyl-acp | cytosol | 1.1.1.100 | peg.1558 | -
(3R)-3-Hydroxydodecanoyl-[acyl-carrier-protein]:NADP+ oxidoreductase | NADP + D-3-Hydroxydodecanoyl-[acp] ⇌ NADPH + H+ + 3-oxododecanoyl-acp | cytosol | 1.1.1.100 | peg.1558 | -
(3R)-3-Hydroxypalmitoyl-[acyl-carrier-protein] hydro-lyase | HMA ⇌ H2O + (2E)-Tetradecenoyl-[acp] | cytosol | 2.3.1.85 | peg.1555 | -
(3R)-3-Hydroxybutanoyl-[acyl-carrier-protein] hydro-lyase | (R)-3-Hydroxyoctanoyl-[acyl-carrier protein] ⇌ H2O + (2E)-Octenoyl-[acp] | cytosol | 2.3.1.85 | peg.1555 | -
CoA:apo-[acyl-carrier-protein] pantetheinephosphotransferase | CoA + apo-ACP ⇌ Adenosine 3-5-bisphosphate + ACP | cytosol | 2.7.8.7 | peg.1601 | -
acetyl-CoA:[acyl-carrier-protein] S-acetyltransferase | Acetyl-CoA + ACP ⇌ CoA + Acetyl-ACP | cytosol | 2.3.1.38 | peg.1557 and peg.1562 | -
Acyl-[acyl-carrier-protein]:malonyl-[acyl-carrier-protein] | H+ + Malonyl-acyl-carrierprotein- + Acetyl-ACP → CO2 + Acetoacetyl-ACP + ACP | cytosol | 2.3.1.41 | peg.1557 and peg.1562 | -
(3R)-3-Hydroxybutanoyl-[acyl-carrier protein]:NADP+ oxidoreductase | NADP + (R)-3-Hydroxybutanoyl-[acyl-carrier protein] ⇌ NADPH + H+ + Acetoacetyl-ACP | cytosol | 1.1.1.100 | peg.1558 | -
malonyl-ACP:[acyl-carrier-protein] transferase | Malonyl-CoA + ACP ⇌ CoA + Malonyl-acyl-carrierprotein- | cytosol | 2.3.1.0 | peg.1559 | -
Decanoyl-[acyl-carrier protein]:malonyl-[acyl-carrier-protein] | H+ + Decanoyl-ACP + Malonyl-acyl-carrierprotein- → CO2 + 3-oxododecanoyl-acp + ACP | cytosol | 2.3.1.41 | peg.1557 and peg.1562 | -
butyryl-[acyl-carrier protein]:malonyl-[acyl-carrier-protein] | H+ + Butyryl-ACP + Malonyl-acyl-carrierprotein- → CO2 + 3-Oxohexanoyl-[acp] + ACP | cytosol | 2.3.1.41 | peg.1557 and peg.1562 | -
(3R)-3-Hydroxyhexanoyl-[acyl-carrier-protein]:NADP+ oxidoreductase | NADP + D-3-Hydroxyhexanoyl-[acp] ⇌ NADPH + H+ + 3-Oxohexanoyl-[acp] | cytosol | 1.1.1.100 | peg.1558 | -
Tetradecanoyl-[acyl-carrier protein]:malonyl-[acyl-carrier-protein] | H+ + Myristoyl-ACP + Malonyl-acyl-carrierprotein- → CO2 + 3-oxohexadecanoyl-acp + ACP | cytosol | 2.3.1.41 | peg.1557 and peg.1562 | -
(3R)-3-Hydroxypalmitoyl-[acyl-carrier-protein]:NADP+ oxidoreductase | NADP + R-3-hydroxypalmitoyl-acyl-carrierprotein- ⇌ NADPH + H+ + 3-oxohexadecanoyl-acp | cytosol | 1.1.1.100 | peg.1558 | -
hexanoyl-[acyl-carrier protein]:malonyl-[acyl-carrier-protein] | H+ + Hexanoyl-ACP + Malonyl-acyl-carrierprotein- → CO2 + 3-oxooctanoyl-acp + ACP | cytosol | 2.3.1.41 | peg.1557 and peg.1562 | -
dodecanoyl-[acyl-carrier-protein]:malonyl-[acyl-carrier-protein] | H+ + Dodecanoyl-ACP + Malonyl-acyl-carrierprotein- → CO2 + 3-oxotetradecanoyl-acp + ACP | cytosol | 2.3.1.41 | peg.1557 and peg.1562 | -
(3R)-3-Hydroxytetradecanoyl-[acyl-carrier-protein]:NADP+ | NADP + HMA ⇌ NADPH + H+ + 3-oxotetradecanoyl-acp | cytosol | 1.1.1.100 | peg.1558 | -
Octanoyl-[acyl-carrier protein]:malonyl-[acyl-carrier-protein] | H+ + Octanoyl-ACP + Malonyl-acyl-carrierprotein- → CO2 + 3-oxodecanoyl-acp + ACP | cytosol | 2.3.1.41 | peg.1557 and peg.1562 | -
(3R)-3-Hydroxybutanoyl-[acyl-carrier-protein] hydro-lyase | D-3-Hydroxydodecanoyl-[acp] ⇌ H2O + (2E)-Dodecenoyl-[acp] | cytosol | 2.3.1.85 | peg.1555 | -
Acetyl-CoA:carbon-dioxide ligase (ADP-forming) | Acetyl-CoA + Carboxybiotin-carboxyl-carrier protein ⇌ Malonyl-CoA + Holo-[carboxylase] | cytosol | 6.4.1.2 | peg.1551 and peg.1552 | -
biotin-carboxyl-carrier-protein:carbon-dioxide ligase (ADP-forming) | ATP + H2CO3 + Holo-[carboxylase] ⇌ ADP + Phosphate + H+ + Carboxybiotin-carboxyl-carrier protein | cytosol | 6.3.4.14 | peg.1180 and peg.1553 and peg.1554 and peg.1556 | -

Genes: peg.1557, peg.1562, peg.1558, peg.1555, peg.1551, peg.1552, peg.1601, peg.1180, peg.1553, peg.1554, peg.1556, peg.1559